A KEGG organism pathway
Organism: Leclercia sp. LSNIH3 (Prokaryotes > Bacteria > Enterobacteria > Leclercia)
The steps and any description are KEGG's general ones. This genome's genes are matched to them by orthology.

## Reaction sequence 1
(1) D-Erythrose 4-phosphate <=> 4-Phospho-D-erythronate. D-Erythrose 4-phosphate + NAD+ + H2O <=> 4-Phospho-D-erythronate + NADH + H+ (R01825, EC 1.2.1.72). Catalysed by D-erythrose 4-phosphate dehydrogenase: C3F35_15825.
(2) 4-Phospho-D-erythronate <=> 2-Oxo-3-hydroxy-4-phosphobutanoate. 4-Phospho-D-erythronate + NAD+ <=> 2-Oxo-3-hydroxy-4-phosphobutanoate + NADH + H+ (R04210, EC 1.1.1.290). Catalysed by erythronate-4-phosphate dehydrogenase: C3F35_18810.
(3) 2-Oxo-3-hydroxy-4-phosphobutanoate <=> O-Phospho-4-hydroxy-L-threonine. O-Phospho-4-hydroxy-L-threonine + 2-Oxoglutarate <=> 2-Oxo-3-hydroxy-4-phosphobutanoate + L-Glutamate (R05085, EC 2.6.1.52). Catalysed by phosphoserine aminotransferase: C3F35_03930.
(4) O-Phospho-4-hydroxy-L-threonine => 2-Amino-3-oxo-4-phosphonooxybutyrate. O-Phospho-4-hydroxy-L-threonine + NAD+ <=> 2-Amino-3-oxo-4-phosphonooxybutyrate + NADH + H+ (R05681, EC 1.1.1.262). Catalysed by 4-hydroxythreonine-4-phosphate dehydrogenase: pdxA (C3F35_08215).
(5) 2-Amino-3-oxo-4-phosphonooxybutyrate => 3-Amino-2-oxopropyl phosphate. 2-Amino-3-oxo-4-phosphonooxybutyrate <=> 3-Amino-2-oxopropyl phosphate + CO2 (R07406, EC 1.1.1.262). Catalysed by 4-hydroxythreonine-4-phosphate dehydrogenase: pdxA.
(6) 3-Amino-2-oxopropyl phosphate => Pyridoxine phosphate. 3-Amino-2-oxopropyl phosphate + 1-Deoxy-D-xylulose 5-phosphate <=> Pyridoxine phosphate + Orthophosphate + 2 H2O (R05838, EC 2.6.99.2). Catalysed by pyridoxine 5-phosphate synthase: C3F35_17665.
(7) Pyridoxine phosphate => Pyridoxal phosphate. Pyridoxine phosphate + Oxygen <=> Hydrogen peroxide + Pyridoxal phosphate (R00278, EC 1.4.3.5). Catalysed by pyridoxamine 5'-phosphate oxidase: pdxH (C3F35_01540).

## Further reactions
- O-Phospho-4-hydroxy-L-threonine => 4-Hydroxy-L-threonine. O-Phospho-4-hydroxy-L-threonine + H2O <=> 4-Hydroxy-L-threonine + Orthophosphate (R05086, EC 4.2.3.1). Catalysed by threonine synthase: C3F35_08405.
- Pyridoxine <=> Pyridoxal. Pyridoxine + NADP+ <=> Pyridoxal + NADPH + H+ (R01708, EC 1.1.1.65). Catalysed by pyridoxine 4-dehydrogenase: C3F35_01170.
- Pyridoxal => Pyridoxal phosphate. ATP + Pyridoxal <=> ADP + Pyridoxal phosphate (R00174, EC 2.7.1.35). Catalysed by pyridoxine kinase: C3F35_01530, pdxK (C3F35_18320).
- Pyridoxal phosphate => Pyridoxal. Pyridoxal phosphate + H2O <=> Pyridoxal + Orthophosphate (R00173, EC 3.1.3.74). Catalysed by pyridoxal phosphatase: C3F35_04890; sugar-phosphatase / pyridoxal phosphatase: C3F35_12820.
- Pyridoxine <=> Pyridoxal. Pyridoxine + Oxygen <=> Pyridoxal + Hydrogen peroxide (R01711, EC 1.4.3.5). Catalysed by pyridoxamine 5'-phosphate oxidase: pdxH.
- Pyridoxine => Pyridoxine phosphate. ATP + Pyridoxine <=> ADP + Pyridoxine phosphate (R01909, EC 2.7.1.35). Catalysed by pyridoxine kinase: C3F35_01530, pdxK.
- Pyridoxine phosphate => Pyridoxine. Pyridoxine + Orthophosphate <=> Pyridoxine phosphate + H2O (R01911, EC 3.1.3.74). Catalysed by sugar-phosphatase / pyridoxal phosphatase: C3F35_12820.
- Pyridoxamine phosphate => Pyridoxal phosphate. Pyridoxamine phosphate + H2O + Oxygen <=> Pyridoxal phosphate + Ammonia + Hydrogen peroxide (R00277, EC 1.4.3.5). Catalysed by pyridoxamine 5'-phosphate oxidase: pdxH.
- Pyridoxamine <=> Pyridoxal. Pyridoxamine + H2O + Oxygen <=> Pyridoxal + Ammonia + Hydrogen peroxide (R01710, EC 1.4.3.5). Catalysed by pyridoxamine 5'-phosphate oxidase: pdxH.
- Pyridoxamine => Pyridoxamine phosphate. ATP + Pyridoxamine <=> ADP + Pyridoxamine phosphate (R02493, EC 2.7.1.35). Catalysed by pyridoxine kinase: C3F35_01530, pdxK.

This pathway is Vitamin B6 metabolism - Leclercia sp. LSNIH3.
KEGG pathway leh00750
Class: Metabolism > Metabolism of cofactors and vitamins

## Modules complete in this genome
- Pyridoxal phosphate biosynthesis, erythrose-4P => pyridoxal-P (M00124)
